Pathway: Homologous recombination - Pectobacterium carotovorum subsp. carotovorum PC1
KEGG pathway pct03440
Organism: Pectobacterium carotovorum subsp. carotovorum PC1 (Prokaryotes > Bacteria > Enterobacteria > Pectobacterium)
The steps and any description are KEGG's general ones. This genome's genes are matched to them by orthology.
Class: Genetic Information Processing > Replication and repair

Genes
  PC1_0647: single-stranded-DNA-specific exonuclease RecJ [K07462; EC 3.1.-.-]
  PC1_3512: single-strand binding protein [K03111]
  PC1_0003: DNA replication and repair protein RecF [K03629]
  PC1_3069: DNA repair protein RecO [K03584]
  PC1_1078: recombination protein RecR [K06187]
  PC1_3213: recA protein [K03553]
  PC1_4227: DNA polymerase I [K02335; EC 2.7.7.7]
  PC1_1819: Holliday junction DNA helicase RuvA [K03550]
  PC1_1820: Holliday junction DNA helicase RuvB [K03551; EC 5.6.2.4]
  PC1_1818: crossover junction endodeoxyribonuclease RuvC [K01159; EC 3.1.21.10]
  PC1_4213: ATP-dependent DNA helicase RecG [K03655; EC 5.6.2.4]
  PC1_0914: exodeoxyribonuclease V, beta subunit [K03582; EC 3.1.11.5]
  PC1_0912: exodeoxyribonuclease V, gamma subunit [K03583; EC 3.1.11.5]
  PC1_0915: exodeoxyribonuclease V, alpha subunit [K03581; EC 3.1.11.5]
  PC1_0956: DNA polymerase III, alpha subunit [K02337; EC 2.7.7.7]
  PC1_0002: DNA polymerase III, beta subunit [K02338; EC 2.7.7.7]
  PC1_1076: DNA polymerase III, subunits gamma and tau [K02343; EC 2.7.7.7]
  PC1_1185: DNA polymerase III, delta subunit [K02340; EC 2.7.7.7]
  PC1_2497: DNA polymerase III, delta prime subunit [K02341; EC 2.7.7.7]
  PC1_3135: DNA polymerase III, epsilon subunit [K02342; EC 2.7.7.7]
  PC1_1837: DNA polymerase II beta subunit [K02345; EC 2.7.7.7]
  PC1_0387: DNA-directed DNA polymerase [K02339; EC 2.7.7.7]
  PC1_0612: DNA polymerase III psi subunit [K02344; EC 2.7.7.7]
  PC1_0169: primosomal protein N' [K04066; EC 5.6.2.4]
  PC1_3434: single-strand binding protein/Primosomal replication protein n [K02686]
  PC1_1073: Primosomal replication priB and priC [K04067]
